Folate biosynthesis in Saccharomyces cerevisiae S288C
Subsystem of Model Exported from COBRA Toolbox (hongzhonglu/yeast_GEM_multi_omics_analysis), a genome-scale metabolic model of Saccharomyces cerevisiae S288C. It holds 12 reactions and 10 genes.

1. 4-amino-4-deoxychorismate synthase
   chorismate + L-glutamine => 4-amino-4-deoxychorismate + L-glutamate  (cytoplasm)
   Genes: ABZ1 [YNR033W]

2. 4-aminobenzoate synthase
   4-amino-4-deoxychorismate => 4-aminobenzoate + H+ + pyruvate  (cytoplasm)
   Genes: ABZ2 [YMR289W]

3. dihydrofolate synthase
   7,8-dihydropteroate + ATP + L-glutamate => ADP + dihydrofolic acid + H+ + phosphate  (cytoplasm)
   Genes: FOL3 [YMR113W]
   Note: MetaNetX ID curated (PR #220)

4. dihydrofolate reductase
   dihydrofolic acid + H+ + NADPH => NADP(+) + THF  (cytoplasm)
   Genes: DFR1 [YOR236W]

5. tetrahydrofolate:L-glutamate gamma-ligase (ADP-forming)
   ATP + L-glutamate + THF <=> 5,6,7,8-tetrahydrofolyl-L-glutamic acid + ADP + H+ + phosphate  (cytoplasm)
   Genes: RMA1 [YKL132C] or MET7 [YOR241W]
   Note: MetaNetX ID curated (PR #220)

6. dihydrofolate reductase
   dihydrofolic acid + H+ + NADPH => NADP(+) + THF  (cytoplasm)
   Genes: DFR1 [YOR236W]

7. dihydroneopterin aldolase
   7,8-dihydroneopterin => 2-amino-6-(hydroxymethyl)-7,8-dihydropteridin-4-ol + glycolaldehyde  (cytoplasm)
   Genes: FOL1 [YNL256W]

8. dihydropteroate synthase
   2-amino-6-(hydroxymethyl)-7,8-dihydropteridin-4-ol + 4-aminobenzoate => 7,8-dihydropteroate + H2O  (cytoplasm)
   Genes: FOL1 [YNL256W]
   Note: MetaNetX ID curated (PR #220)

9. GTP cyclohydrolase I
   GTP + H2O => 7,8-dihydroneopterin 3'-triphosphate + formate + H+  (cytoplasm)
   Genes: FOL2 [YGR267C]

10. alkaline phosphatase (dihydroneopterin)
   7,8-dihydroneopterin 3'-triphosphate + 3 H2O => 7,8-dihydroneopterin + 2 H+ + 3 phosphate  (cytoplasm)
   Genes: PHO8 [YDR481C]
   Note: MetaNetX ID curated (PR #220)

11. dihydroneopterin triphosphate pyrophosphatase
   7,8-dihydroneopterin 3'-triphosphate + H2O => 7,8-dihydroneopterin 3'-phosphate + diphosphate + H+  (cytoplasm)

12. dihydroneopterin monophosphate dephosphorylase
   7,8-dihydroneopterin 3'-phosphate + H2O => 7,8-dihydroneopterin + phosphate  (cytoplasm)
   Genes: GET3 [YDL100C]
   Note: MetaNetX ID curated (PR #220)